Galactose metabolism in an organism or community that the file does not name
Subsystem of SRR9274942.asm1 (Gibbons-Lab/2021_microbiome_course_data), a genome-scale metabolic model of an organism or community that the file does not name. It holds 3 reactions and 2 genes.
The model file names no subsystems; reactions are grouped by the subsystem or pathway that their identifiers have in BiGG, VMH, KEGG or MetaCyc, so a group may be only a fragment of its pathway.

1. Galactose-6-phosphate isomerase (GAL6PI)
   D-Galactose 6-phosphate <=> D-Tagatose 6-phosphate  (cytosol)

2. Galactose 1 phosphate uridylyltransferase (GALT), EC 2.7.7.10, 2.7.7.64
   Alpha-D-Galactose 1-phosphate + H+ + UTP <=> Diphosphate + UDPgalactose  (cytosol)
   Genes: k141_9_42

3. Raffinose galactohydrolase (RAFGH), EC 3.2.1.22
   H2O + Raffinose => D-Galactose + Sucrose  (cytosol)
   Genes: k141_30_47